Block_7_Print_Model (tkn-tub/bioelectrodynamics): Reactions with no subsystem
Organism: Homo sapiens
175 reactions and 157 genes.

reaction | equation | compartment | EC | gene rule | PMID
N-Acetylneuraminate Lyase (Reversible) | N-Acetylneuraminate -> N-Acetyl-D-Mannosamine + Pyruvate | cytoplasm | 4.1.3.3 | - | -
UDP-N-Acetyl-D-Glucosamine 2-Epimerase (Hydrolysis) | Water + Uridine-5'-Diphosphate-N-Acetyl-Alpha-D-Glucosamine -> N-Acetyl-D-Mannosamine + Proton + Uridine Diphosphate | cytoplasm | 5.1.3.14 | GNE | -
Arginine Deiminase | L-Arginine + Water -> L-Citrulline + Ammonium | cytoplasm | 3.5.3.6 | - | -
Trans-4-Hydroxy-L-Proline:NAD+ 5-Oxidoreductase | Trans-4-Hydroxy-L-Proline + Nicotinamide Adenine Dinucleotide -> L-1-Pyrroline-3-Hydroxy-5-Carboxylate + 2 Proton + Nicotinamide Adenine Dinucleotide - Reduced | mitochondrion | 1.5.1.2 | PYCR2 or PYCR1 | -
Trans-4-Hydroxy-L-Proline:NADP+ 5-Oxidoreductase | Trans-4-Hydroxy-L-Proline + Nicotinamide Adenine Dinucleotide Phosphate -> L-1-Pyrroline-3-Hydroxy-5-Carboxylate + 2 Proton + Nicotinamide Adenine Dinucleotide Phosphate - Reduced | mitochondrion | 1.5.1.2 | PYCR2 or PYCR1 | -
Non-Specific Polyamine Oxidase | Water + Oxygen + Spermine -> Beta-Aminopropion Aldehyde + Hydrogen Peroxide + Spermidine | cytoplasm | 1.5.3.17 | - | -
Diamine N-Acetyltransferase | Acetyl Coenzyme A + Spermidine -> N(1)-Acetylspermidine + Coenzyme A + Proton | cytoplasm | 2.3.1.57 | - | -
Propionyl Coenzyme A C2-Trimethyltridecanoyltransferase | Coenzyme A + 3Alpha,7Alpha-Dihydroxy-5Beta-Cholestanoyl Coenzyme A + Oxygen -> Chenodeoxycholoyl Coenzyme A + Water + Propanoyl Coenzyme A | peroxisome | 2.3.1.154 | SCP2 | -
Squalene, NADPH:Oxygen Oxidoreductase (2, 3-Epoxidizing) | Proton + Nicotinamide Adenine Dinucleotide Phosphate - Reduced + Oxygen + Squalene -> Squalene 2,3-Epoxide + Water + Nicotinamide Adenine Dinucleotide Phosphate | cytoplasm | 1.14.13.132 | SQLE | -
(S)-2, 3-Epoxysqualene Mutase (Cyclizing, Lanosterol-Forming) | Squalene 2,3-Epoxide -> Lanosterol | cytoplasm | 5.4.99.7 | LSS | -
4, 4-Dimethyl-5A-Cholesta-8, 24-Dien-3B-Ol:NADP+ D14-Oxidoreductase | 4,4-Dimethyl-5Alpha-Cholesta-8,14,24-Trien-3Beta-Ol + Proton + Nicotinamide Adenine Dinucleotide Phosphate - Reduced -> 14-Demethyllanosterol + Nicotinamide Adenine Dinucleotide Phosphate | cytoplasm | 1.3.1.70 | LBR or TM7SF2 | -
3Beta-Hydroxysteroid-4Alpha-Carboxylate 3-Dehydrogenase (Decarboxylating) | 4Alpha-Methylzymosterol-4-Carboxylate + Nicotinamide Adenine Dinucleotide -> 3-Keto-4-Methylzymosterol + Carbon Dioxide + Proton + Nicotinamide Adenine Dinucleotide - Reduced | cytoplasm | 1.1.1.170 | NSDHL | -
Cholestenol Delta-Isomerase | Zymosterol -> 5Alpha-Cholesta-7,24-Dien-3Beta-Ol | cytoplasm | 5.3.3.5 | EBP | -
Cholesterol:NADP+ Delta24-Oxidoreductase | Desmosterol + Proton + Nicotinamide Adenine Dinucleotide Phosphate - Reduced -> Cholesterol + Nicotinamide Adenine Dinucleotide Phosphate | cytoplasm | 1.3.1.72 | DHCR24 | -
Biomass Reaction | 0.39656 L-Alanine + 0.011499 Lysophosphatidic Acid + 0.048664 Adenosine Monophosphate + 0.32572 L-Arginine + 0.21541 L-Asparagine + 0.28276 L-Aspartate + 25.1735 Adenosine Triphosphate + 0.020931 Cholesterol + 0.042373 Cytidine 5'-Monophosphate + 0.12715 L-Cysteine + 0.0036682 Diglyceride + 0.021495 Deoxyadenosine Monophosphate + 0.014937 Deoxycytidylic Acid + 0.014937 Dgmp + 0.021495 Deoxythymidine-5'-Phosphate + 0.52803 D-Glucose 6-Phosphate + 0.28044 L-Glutamine + 0.42443 L-Glutamate + 0.36695 Glycine + 0.043711 Guanosine-5'-Monophosphate + 25.1735 Water + 0.0048508 Hexadecanoate (N-C16:0) + 0.0012223 Hexadecenoate (N-C16:1) + 0.15386 L-Histidine + 0.25953 L-Isoleucine + 0.58061 L-Leucine + 0.35185 L-Lysine + 0.12657 L-Methionine + 0.0047367 Octadecanoate (N-C18:0) + 0.0038531 Octadecenoate (N-C18:1) + 0.0037417 1-Phosphatidyl-1D-Myo-Inositol + 0.031527 Phosphatidylcholine + 0.021107 Phosphatidylethanolamine + 0.008918 Phosphatidylglycerol + 0.21425 L-Phenylalanine + 0.34663 L-Proline + 0.0010247 Phosphatidylserine + 0.47668 L-Serine + 0.0070497 Sphingomyelin + 0.0027424 Triglyceride + 0.30366 L-Threonine + 0.069674 L-Tryptophan + 0.0013616 Tetradecanoic Acid + 0.15619 L-Tyrosine + 0.046025 Uridine-5'-Monophosphate + 0.34721 L-Valine -> 25.1735 Adenosine Diphosphate + 25.1735 Proton + 25.1735 Orthophosphate | cytoplasm | - | - | -
(R)-Mevalonate:NADP+ Oxidoreductase (Coa Acylating) | 2 Proton + Hydroxymethylglutaryl Coenzyme A + 2 Nicotinamide Adenine Dinucleotide Phosphate - Reduced -> Coenzyme A + (R)-Mevalonate + 2 Nicotinamide Adenine Dinucleotide Phosphate | peroxisome | 1.1.1.34 | HMGCR | -
Cholestenol Delta-Isomerase | Cholesta-8(9)-En-3Beta-Ol -> 5Alpha-Cholest-7-En-3Beta-Ol | cytoplasm | 5.3.3.5 | EBP | -
Isocitrate Dehydrogenase (NADP+) | Isocitric Acid + Nicotinamide Adenine Dinucleotide Phosphate -> 2-Oxoglutarate + Carbon Dioxide + Nicotinamide Adenine Dinucleotide Phosphate - Reduced | mitochondrion | 1.1.1.42 | IDH2 | -
Tyrosine Transaminase, Mitochondrial | 2-Oxoglutarate + L-Tyrosine -> 3-(4-Hydroxyphenyl)Pyruvate + L-Glutamate | mitochondrion | 2.6.1.5 | TAT or GOT2 | -
Glutamate Dehydrogenase (NAD), Mitochondrial | L-Glutamate + Water + Nicotinamide Adenine Dinucleotide -> 2-Oxoglutarate + Proton + Nicotinamide Adenine Dinucleotide - Reduced + Ammonium | mitochondrion | 1.4.1.3 | GLUD2 or GLUD1 | -
Valine Transaminase, Mitochondiral | 2-Oxoglutarate + L-Valine -> 3-Methyl-2-Oxobutanoate + L-Glutamate | mitochondrion | 2.6.1.42 | BCAT2 | -
Malate Dehydrogenase, Peroxisomal | (S)-Malate + Nicotinamide Adenine Dinucleotide -> Proton + Nicotinamide Adenine Dinucleotide - Reduced + Oxaloacetate | peroxisome | - | - | -
ATP:Pantetheine-4-Phosphate Adenylyltransferase | Adenosine Triphosphate + Proton + Pantetheine 4-Phosphate -> Dephospho Coenzyme A + Diphosphate | mitochondrion | 2.7.7.3 | COASY | -
ATP:Dephospho Coenzyme A 3-Phosphotransferase | Adenosine Triphosphate + Dephospho Coenzyme A -> Adenosine Diphosphate + Coenzyme A + Proton | mitochondrion | 2.7.1.24 | COASY | -
Prostaglandin-E Synthase | Prostaglandin H2 -> Prostaglandin E2 | cytoplasm | 5.3.99.3 | PTGES3 or PTGES2 or PTGES | -
Dmnoncrncpt2 | Coenzyme A + 4,8-Dimethylnonanoyl Carnitine -> L-Carnitine + 4,8 Dimethylnonanoyl Coenzyme A | mitochondrion | - | - | -
Fatty-Acid- Coenzyme A Ligase (Octanoate) | Adenosine Triphosphate + Coenzyme A + Octanoate (N-C8:0) -> Adenosine Monophosphate + Octanoyl Coenzyme A (N-C8:0 Coenzyme A) + Diphosphate | cytoplasm | 6.2.1.2 | ACSL3 | -
Fatty Acid Beta Oxidation (C17->C15), Mitochondrial | Coenzyme A + Flavin Adenine Dinucleotide Oxidized + Water + Heptadecanoyl Coenzyme A + Nicotinamide Adenine Dinucleotide -> Acetyl Coenzyme A + Flavin Adenine Dinucleotide Reduced + Proton + Nicotinamide Adenine Dinucleotide - Reduced + Pentadecanoyl Coenzyme A | mitochondrion | - | ACADVL and HADHA and HADHB | -
Acetyl Coenzyme A C-Acetyltransferase, Mitochondrial | 2 Acetyl Coenzyme A -> Acetoacetyl Coenzyme A + Coenzyme A | mitochondrion | 2.3.1.9 | (HADHA and HADHB) or ACAT1 | -
Fatty Acid Beta Oxidation (C4->C2), Mitochondrial | Butanoyl Coenzyme A + Coenzyme A + Flavin Adenine Dinucleotide Oxidized + Water + Nicotinamide Adenine Dinucleotide -> 2 Acetyl Coenzyme A + Flavin Adenine Dinucleotide Reduced + Proton + Nicotinamide Adenine Dinucleotide - Reduced | mitochondrion | - | ACADS and ECHS1 and HADH and ACAA2 | -
Hydrolysis of Hexadecenoyl Coenzyme A (N-C16:1CoA) to Hexadecanoate | Water + Palmitoyl Coenzyme A (N-C16:0 Coenzyme A) -> Coenzyme A + Proton + Hexadecanoate (N-C16:0) | cytoplasm | 3.1.2.2 | - | -
Palmitoyl Coenzyme A Hydrolase | Lauroyl Coenzyme A + Water -> Coenzyme A + Dodecanoic Acid + Proton | cytoplasm | 3.1.2.2 | ACOT7 or ACOT2 or BAAT or ACOT4 or ACOT1 or ACOT6 or LOC344967 | -
Palmitoyl Coenzyme A Hydrolase | Water + Palmitoleyl Coenzyme A -> Coenzyme A + Proton + Hexadecenoate (N-C16:1) | cytoplasm | 3.1.2.2 | ACOT7 or ACOT2 or BAAT or ACOT4 or ACOT1 or ACOT6 or LOC344967 | -
Palmitoyl Coenzyme A Hydrolase | Water + Hexacosanoyl Coenzyme A -> Coenzyme A + Proton + Cerotic Acid | cytoplasm | 3.1.2.2 | ACOT7 or ACOT2 or BAAT or ACOT4 or ACOT1 or ACOT6 or LOC344967 | -
Carnitine O-Palmitoyltransferase | Coenzyme A + Octadecenoylcarnitine(7) -> L-Carnitine + 11Z-Octadecenoyl Coenzyme A | cytoplasm | 2.3.1.21 | CPT1A or CPT1C or CPT1B | -
Production of Myristoylcarnitine | L-Carnitine + Myristoyl Coenzyme A -> Coenzyme A + Tetradecenoylcarnitine(5) | cytoplasm | - | CPT1A or CPT1B or CPT1C | -
Acetyl Coenzyme A C-Acyltransferase | 3-Oxooctadecanoyl Coenzyme A + Coenzyme A -> Acetyl Coenzyme A + Palmitoyl Coenzyme A (N-C16:0 Coenzyme A) | mitochondrion | 2.3.1.16, 1.1.1.211 | HADHA or HADHB or ACAA2 | -
Fatty Acid Beta Oxidation (C16->C14), Mitochondrial | Coenzyme A + Flavin Adenine Dinucleotide Oxidized + Water + Nicotinamide Adenine Dinucleotide + Palmitoyl Coenzyme A (N-C16:0 Coenzyme A) -> Acetyl Coenzyme A + Flavin Adenine Dinucleotide Reduced + Proton + Nicotinamide Adenine Dinucleotide - Reduced + Myristoyl Coenzyme A | mitochondrion | - | ACADVL and HADHA and HADHB | -
Fatty Acid Beta Oxidation (C14->C12), Mitochondrial | Coenzyme A + Flavin Adenine Dinucleotide Oxidized + Water + Nicotinamide Adenine Dinucleotide + Myristoyl Coenzyme A -> Acetyl Coenzyme A + Lauroyl Coenzyme A + Flavin Adenine Dinucleotide Reduced + Proton + Nicotinamide Adenine Dinucleotide - Reduced | mitochondrion | - | ACADVL and HADHA and HADHB | -
Fatty Acid Beta Oxidation (C12->C10), Mitochondrial | Coenzyme A + Lauroyl Coenzyme A + Flavin Adenine Dinucleotide Oxidized + Water + Nicotinamide Adenine Dinucleotide -> Acetyl Coenzyme A + Decanoyl Coenzyme A (N-C10:0 Coenzyme A) + Flavin Adenine Dinucleotide Reduced + Proton + Nicotinamide Adenine Dinucleotide - Reduced | mitochondrion | - | ACADM and ECHS1 and HADH and ACAA2 | -
Fatty Acid Beta Oxidation (C10->C8), Mitochondrial | Coenzyme A + Decanoyl Coenzyme A (N-C10:0 Coenzyme A) + Flavin Adenine Dinucleotide Oxidized + Water + Nicotinamide Adenine Dinucleotide -> Acetyl Coenzyme A + Flavin Adenine Dinucleotide Reduced + Proton + Nicotinamide Adenine Dinucleotide - Reduced + Octanoyl Coenzyme A (N-C8:0 Coenzyme A) | mitochondrion | - | ACADM and ECHS1 and HADH and ACAA2 | -
Medium-Chain Acyl Coenzyme A Dehydrogenase | Decanoyl Coenzyme A (N-C10:0 Coenzyme A) + Flavin Adenine Dinucleotide Oxidized -> Trans-Dec-2-Enoyl Coenzyme A + Flavin Adenine Dinucleotide Reduced | mitochondrion | 1.3.8.7, 1.3.99.- | ACADM or ACAD9 | -
Trans-Dec-2-Enoyl Coenzyme A Reductase | Trans-Dec-2-Enoyl Coenzyme A + Proton + Nicotinamide Adenine Dinucleotide Phosphate - Reduced -> Decanoyl Coenzyme A (N-C10:0 Coenzyme A) + Nicotinamide Adenine Dinucleotide Phosphate | mitochondrion | 1.3.1.38 | PECR or MECR | -
Medium-Chain Acyl Coenzyme A Dehydrogenase | Lauroyl Coenzyme A + Flavin Adenine Dinucleotide Oxidized -> Trans-Dodec-2-Enoyl Coenzyme A + Flavin Adenine Dinucleotide Reduced | mitochondrion | 1.3.8.7, 1.3.8.8, 1.3.8.9, 1.3.99.- | ACADVL or ACADL or ACADM or ACAD9 | -
Trans-Dodec-2-Enoyl Coenzyme A Reductase | Trans-Dodec-2-Enoyl Coenzyme A + Proton + Nicotinamide Adenine Dinucleotide Phosphate - Reduced -> Lauroyl Coenzyme A + Nicotinamide Adenine Dinucleotide Phosphate | mitochondrion | 1.3.1.38 | PECR or MECR | -
Medium-Chain Acyl Coenzyme A Dehydrogenase | Flavin Adenine Dinucleotide Oxidized + Palmitoyl Coenzyme A (N-C16:0 Coenzyme A) -> Flavin Adenine Dinucleotide Reduced + Trans-Hexadec-2-Enoyl Coenzyme A | mitochondrion | 1.3.8.7, 1.3.8.8, 1.3.8.9, 1.3.99.- | ACADVL or ACADL or ACADM or ACAD9 | -
Trans-Hexadec-2-Enoyl Coenzyme A Reductase | Proton + Trans-Hexadec-2-Enoyl Coenzyme A + Nicotinamide Adenine Dinucleotide Phosphate - Reduced -> Nicotinamide Adenine Dinucleotide Phosphate + Palmitoyl Coenzyme A (N-C16:0 Coenzyme A) | mitochondrion | 1.3.1.38 | PECR or MECR | -
Acylcoa Hydrolase, Cytosolic | Water + Hexanoyl Coenzyme A (N-C6:0Coenzyme A) -> Coenzyme A + Proton + Hexanoate (N-C6:0) | cytoplasm | 3.1.2.2 | - | -
Long-Chain-Aldehyde Dehydrogenase | Water + Nicotinamide Adenine Dinucleotide + Pristanal -> 2 Proton + Nicotinamide Adenine Dinucleotide - Reduced + Pristanic Acid | peroxisome | 1.2.1.48 | - | -
Long-Chain-Fatty-Acid Coenzyme A Ligase | Adenosine Triphosphate + Coenzyme A + Vaccenic Acid -> Adenosine Monophosphate + Diphosphate + 11Z-Octadecenoyl Coenzyme A | cytoplasm | 6.2.1.3 | ACSL4 or ACSBG1 or ACSL3 or ACSBG2 or SLC27A2 or ACSL1 or ACSL6 or ACSL5 | -
RE0583C | Nicotinamide Adenine Dinucleotide Phosphate - Reduced + (2E)-Octadecenoyl Coenzyme A -> 3 Proton + Nicotinamide Adenine Dinucleotide Phosphate + Stearoyl Coenzyme A (N-C18:0 Coenzyme A) | cytoplasm | 2.7.4.6 | - | -
RE3245C | Water + Octadecenoyl Coenzyme A (N-C18:1 Coenzyme A) -> Coenzyme A + Proton + Octadecenoate (N-C18:1) | cytoplasm | 1.14.18.1 | - | -
5, 6, 7, 8-Tetrahydrofolate:NADP+ Oxidoreductase | 7,8-Dihydrofolate + Proton + Nicotinamide Adenine Dinucleotide Phosphate - Reduced -> Nicotinamide Adenine Dinucleotide Phosphate + 5,6,7,8-Tetrahydrofolate | mitochondrion | 1.5.1.3 | DHFR | -
Formate-Tetrahydrofolate Ligase, Mitochondrial | Adenosine Triphosphate + Formate + 5,6,7,8-Tetrahydrofolate -> 10-Formyltetrahydrofolate + Adenosine Diphosphate + Orthophosphate | mitochondrion | 6.3.4.3 | MTHFD1L or MTHFD1 | -
Aspartate Ammonia-Lyase | L-Aspartate -> Fumarate + Ammonium | cytoplasm | 4.3.1.1 | FH | -
Succinate-Semialdehyde:NAD+ Oxidoreductase | Water + Nicotinamide Adenine Dinucleotide + Succinic Semialdehyde -> 2 Proton + Nicotinamide Adenine Dinucleotide - Reduced + Succinate | mitochondrion | 1.2.1.24 | ALDH5A1 | -
Glutathione:NAD+ Oxidoreductase | 2 Reduced Glutathione + Nicotinamide Adenine Dinucleotide -> Glutathione Disulfide (Oxidized Glutathione) + Proton + Nicotinamide Adenine Dinucleotide - Reduced | mitochondrion | 1.8.1.7 | GSR | -
Gamma-Glutamyltranspeptidase | Reduced Glutathione + Water -> L-Cysteinylglycine + L-Glutamate | extracellular | 3.4.11.4 | GGT5 or GGT1 or GGTLC1 or GGT2P or LOC102724197 or GGT7 or GGT6 or ((GGT5 or GGT1 or GGTLC1 or GGT2P or LOC102724197 or GGT7 or GGT6) and GGTLC2) | -
Ethanolamine Ammonia-Lyase (Acetaldehyde-Forming) | Ethanolamine -> Acetaldehyde + Ammonium | cytoplasm | 4.3.1.7 | - | -
Mitochondrial Glycerol-3-Phosphate-Dehydrogenase | Glycerol 3-Phosphate + Nicotinamide Adenine Dinucleotide -> Dihydroxyacetone Phosphate + Proton + Nicotinamide Adenine Dinucleotide - Reduced | mitochondrion | - | - | -
Sphinganine-1-Phosphate Pamlmitaldehyde-Lyase Sphingolipid Metabolism | Ethanolamine Phosphate + Hexadecanal -> (2S,3R)-2-Azaniumyl-3-Hydroxyoctadecyl Phosphate | cytoplasm | 4.1.2.27 | SGPL1 | -
HMR_4284 | L-Threonine -> Acetaldehyde + Glycine | cytoplasm | 3.1.1.13 | - | -
ATP:L-Homoserine O-Phosphotransferase | Adenosine Triphosphate + L-Homoserine -> Adenosine Diphosphate + Proton + O-Phosphonato-L-Homoserine | cytoplasm | 2.7.1.39 | - | -
Alcohol Dehydrogenase, Forward Rxn (Ethanol -> Acetaldehyde) | Ethanol + Nicotinamide Adenine Dinucleotide -> Acetaldehyde + Proton + Nicotinamide Adenine Dinucleotide - Reduced | cytoplasm | 1.1.1.1 | (ADH1B and ADH1C) or ADHFE1 or (ADH1B and ADH1A) or ADH4 or ADH6 or PTGR3 or ADH1C or ADH1A or ADH5 or ADH1B or ADH7 or (ADH1C and ADH1A) | -
Alcohol Dehydrogenase (Ethanol, NADP), Forward Reaction | Ethanol + Nicotinamide Adenine Dinucleotide Phosphate -> Acetaldehyde + Proton + Nicotinamide Adenine Dinucleotide Phosphate - Reduced | cytoplasm | 1.1.1.2 | AKR1A1 | -
Protoporphyrinogen Oxidase | 3 Oxygen + Protoporphyrinogen Ix -> 3 Hydrogen Peroxide + Protoporphyrin | cytoplasm | 1.3.3.4 | PPOX | -
Bilirubin:NAD+ Oxidoreductase | Biliverdin + Proton + Nicotinamide Adenine Dinucleotide - Reduced -> Bilirubin + Nicotinamide Adenine Dinucleotide | cytoplasm | 1.3.1.24 | BLVRB or BLVRA | -
Protoporphyrinogen Oxidase (Aerobic) | 1.5 Oxygen + Protoporphyrinogen Ix -> 3 Water + Protoporphyrin | cytoplasm | - | - | -
D-Myo-Inositol 1, 3, 4, 5-Tetrakisphosphate 3-Phosphohydrolase | Water + 1D-Myo-Inositol 1,3,4,5-Tetrakisphosphate -> 1D-Myo-Inositol 1,4,5-Trisphosphate + Orthophosphate | cytoplasm | 3.1.3.62 | MINPP1 | -
Acireductone Synthase (Homo Sapiens) | 2,3-Diketo-5-Methylthio-1-Phosphopentane + Water -> 1,2-Dihydroxy-5-(Methylthio)Pent-1-En-3-One + Proton + Orthophosphate | cytoplasm | - | - | -
Acireductone Dixoygenase 1 (Homo Sapiens) | 1,2-Dihydroxy-5-(Methylthio)Pent-1-En-3-One + Oxygen -> 2-Keto-4-Methylthiobutyrate + Formate + Proton | cytoplasm | - | - | -
2-Keto-4-Methylthiobutyrate Transamination, Reversible | 2-Keto-4-Methylthiobutyrate + L-Glutamate -> 2-Oxoglutarate + L-Methionine | cytoplasm | - | - | -
L-Proline, 2-Oxoglutarate:Oxygen Oxidoreductase (4-Hydroxylating) | 2-Oxoglutarate + Oxygen + L-Proline -> Trans-4-Hydroxy-L-Proline + Carbon Dioxide + Succinate | cytoplasm | 1.14.11.2 | P4HA2 or P4HA1 or P4HA3 | -
Trans-4-Hydroxy-L-Proline:NAD+ 5-Oxidoreductase | Trans-4-Hydroxy-L-Proline + Nicotinamide Adenine Dinucleotide -> L-1-Pyrroline-3-Hydroxy-5-Carboxylate + 2 Proton + Nicotinamide Adenine Dinucleotide - Reduced | cytoplasm | 1.5.1.2 | PYCR2 or PYCR1 | -
Trans-4-Hydroxy-L-Proline:NADP+ 5-Oxidoreductase | Trans-4-Hydroxy-L-Proline + Nicotinamide Adenine Dinucleotide Phosphate -> L-1-Pyrroline-3-Hydroxy-5-Carboxylate + 2 Proton + Nicotinamide Adenine Dinucleotide Phosphate - Reduced | cytoplasm | 1.5.1.2 | PYCR2 or PYCR1 | -
Carboxylic Acid Dissociation | Carbon Dioxide + Water -> Proton + Bicarbonate | mitochondrion | 4.2.1.1 | CA5A or CA5B | -
HMR 5409 | Carbonic Acid -> Proton + Bicarbonate | extracellular | 3.1.1.13 | - | -
Inorganic Diphosphatase, Nuclear | Water + Diphosphate -> Proton + 2 Orthophosphate | nucleus | 3.6.1.1 | - | -
R Group Phosphotase 1 | R Total + Adenosine Triphosphate + Coenzyme A -> R Total Coenzyme A + Adenosine Monophosphate + Diphosphate | cytoplasm | 3.1.6.8 | - | -
R Group Phosphotase 2 | R Total 2 Position + Adenosine Triphosphate + Coenzyme A -> R Total 2 Coenzyme A + Adenosine Monophosphate + Diphosphate | cytoplasm | - | - | -
R Group Phosphotase 3 | R Total 3 Position + Adenosine Triphosphate + Coenzyme A -> R Total 3 Coenzyme A + Adenosine Monophosphate + Diphosphate | cytoplasm | - | - | -
Acetate:Coa Ligase (AMP-Forming) | Acetate + Adenosine Triphosphate + Proton -> Acetyl Adenylate + Diphosphate | cytoplasm | 6.2.1.1 | ACSS2 or ACSS1 | -
Acetyl Adenylate:Coa Ligase (AMP-Forming) | Acetyl Adenylate + Coenzyme A -> Acetyl Coenzyme A + Adenosine Monophosphate + Proton | cytoplasm | 6.2.1.1 | ACSS2 or ACSS1 | -
Citrate Hydro-Lyase | Citrate -> Cis-Aconitate + Water | mitochondrion | 4.2.1.4 | ACO2 or ACO1 | -
Propanoate:Coa Ligase (AMP-Forming) Ec:6.2.1.1 Ec:6.2.1.17 | Adenosine Triphosphate + Proton + Propionate -> Propinol Adenylate + Diphosphate | cytoplasm | 1.5.1.3 | ACSS3 or ACSS2 or ACSS1 | -
Propinol Adenylate:Coa Ligase (AMP-Forming) Ec:6.2.1.17 Ec:6.2.1.1 | Propinol Adenylate + Coenzyme A -> Adenosine Monophosphate + Proton + Propanoyl Coenzyme A | cytoplasm | 6.2.1.17 | ACSS3 or ACSS2 or ACSS1 | -
Propanoate:Coa Ligase (AMP-Forming) | Adenosine Triphosphate + Proton + Propionate -> Propinol Adenylate + Diphosphate | mitochondrion | 2.7.7.12 | ACSS3 or ACSS2 or ACSS1 | -
Propinol Adenylate:Coa Ligase (AMP-Forming) | Propinol Adenylate + Coenzyme A -> Adenosine Monophosphate + Proton + Propanoyl Coenzyme A | mitochondrion | 6.2.1.17 | ACSS3 or ACSS2 or ACSS1 | -
ATP:Sedoheptulose 7-Phosphate 1-Phosphotransferase | Adenosine Triphosphate + Sedoheptulose 7-Phosphate -> Sedoheptulose 1,7-Bisphosphate + Adenosine Diphosphate + Proton | cytoplasm | 2.7.1.11 | PFKL | -
Sedoheptulose 1, 7-Bisphosphate D-Glyceraldehyde-3-Phosphate-Lyase Carbon Fixation | Sedoheptulose 1,7-Bisphosphate -> Dihydroxyacetone Phosphate + D-Erythrose 4-Phosphate | cytoplasm | 4.1.2.13 | ALDOC or ALDOB or ALDOA | -
Sn-Glycerol-3-Phosphate: (Acceptor) 2-Oxidoreductase | Dihydroxyacetone Phosphate + Flavin Adenine Dinucleotide Reduced -> Flavin Adenine Dinucleotide Oxidized + Glycerol 3-Phosphate | cytoplasm | 1.1.5.3 | GPD2 | -
UTP:Sedoheptulose 7-Phosphate 1-Phosphotransferase | Sedoheptulose 7-Phosphate + Uridine-5'-TrIphosphate -> Sedoheptulose 1,7-Bisphosphate + Proton + Uridine Diphosphate | cytoplasm | 2.7.1.11 | PFKL | -
Isocitrate:NADP+ Oxidoreductase (Decarboxylating) | Isocitric Acid + Nicotinamide Adenine Dinucleotide Phosphate -> Oxalosuccinate + Proton + Nicotinamide Adenine Dinucleotide Phosphate - Reduced | mitochondrion | 1.1.1.42 | IDH1 or IDH2 | -
Oxalosuccinate:NADP+ Oxidoreductase (Decarboxylating) | Oxalosuccinate + Proton -> 2-Oxoglutarate + Carbon Dioxide | mitochondrion | 1.1.1.42 | (IDH3G and IDH3B and IDH3A) or IDH1 or IDH2 | -
Isocitrate:NADP+ Oxidoreductase (Decarboxylating) | Isocitric Acid + Nicotinamide Adenine Dinucleotide Phosphate -> Oxalosuccinate + Proton + Nicotinamide Adenine Dinucleotide Phosphate - Reduced | peroxisome | 1.1.1.42 | IDH1 or IDH2 | -
Oxalosuccinate:NADP+ Oxidoreductase (Decarboxylating) | Oxalosuccinate + Proton -> 2-Oxoglutarate + Carbon Dioxide | peroxisome | 1.1.1.42 | IDH1 or IDH2 | -
Ec:1.1.1.42 | Isocitric Acid + Nicotinamide Adenine Dinucleotide -> Oxalosuccinate + Proton + Nicotinamide Adenine Dinucleotide - Reduced | mitochondrion | 1.1.1.42 | (IDH3G and IDH3B and IDH3A) or IDH1 or IDH2 | -
Isocitrate Hydro-Lyase | Isocitric Acid -> Cis-Aconitate + Water | mitochondrion | 4.2.1.3 | ACO2 or ACO1 | -
Gentisate Aldehyde:NAD+ Oxidoreductase Tyrosine Metabolism | Gentisate Aldehyde + Water + Nicotinamide Adenine Dinucleotide -> 2,5-Dihydroxybenzoate + 2 Proton + Nicotinamide Adenine Dinucleotide - Reduced | cytoplasm | 1.2.1.29 | - | -
CTP:D-Tagatose 6-Phosphate 1-Phosphotransferase | D-Tagatofuranose 6-Phosphate + Cytidine-5'-Triphosphate -> D-Tagatofuranose 1,6-Bisphosphate + Cytidine-5'-DIphosphate + Proton | cytoplasm | 2.7.1.11 | PFKL | -
ITP:D-Tagatose 6-Phosphate 1-Phosphotransferase | D-Tagatofuranose 6-Phosphate + Iinosine-5'-Triphosphate -> D-Tagatofuranose 1,6-Bisphosphate + Proton + Inosine-5'-Diphosphate | cytoplasm | 2.7.1.11 | PFKL | -
Galactosylglycerol Galactohydrolase | Galactosylglycerol + Water -> D-Galactose + Glycerol | extracellular | 3.2.1.23 | GLA | -
(S)-Methylmalonate Semialdehyde:NAD+ Oxidoreductase Valine, Leucine And Isoleucine Degradation | 2-Methyl-3-Oxopropanoate + Water + Nicotinamide Adenine Dinucleotide -> Methylmalonate + 2 Proton + Nicotinamide Adenine Dinucleotide - Reduced | cytoplasm | 1.2.1.3 | ALDH3A2 or ALDH2 or ALDH1B1 or ALDH9A1 or ALDH7A1 | -
3-Ketolactose Galactohydrolase | 3-Ketolactose + Water -> 3-Keto-Beta-D-Galactose + D-Glucose | extracellular | 3.2.1.23 | GLB1 | -
Uroporphyrinogen I Carboxy-Lyase | Uroporphyrinogeni + 4 Proton -> 4 Carbon Dioxide + Coproporphyrinogen I | extracellular | 4.1.1.37 | UROD | -
Citrate Oxaloacetate-Lyase ( (Pro-3S)-Ch2Coo- ->Acetate) | Citrate -> Acetate + Oxaloacetate | mitochondrion | 4.1.3.6 | - | -
Amylo-1, 6-Glucosidase, 4-Alpha-Glucanotransferase | Phosphorylase-Limit Dextrin (Glycogenin-1,6{4[1,4-Glc], 4[1,4-Glc]}) -> Glycogenin-G7G1 | cytoplasm | 2.4.1.25 | AGL | -
Amylo-1, 6-Glucosidase, 4-Alpha-Glucanotransferase | Glycogenin-G7G1 + Water -> D-Glucose + Glycogen, Structure 3 (Glycogenin-7[1,4-Glc]) | cytoplasm | 3.2.1.33 | AGL | -
Acyl-CoA Oxidase | Butanoyl Coenzyme A + Ubiquinone-10 -> Crotonoyl Coenzyme A + Ubiquinol-10 | mitochondrion | 1.3.3.6 | ACOX3 or ACOX1 | -
Alcohol Dehydrogenase (NADP+) | L-Gulonate + Nicotinamide Adenine Dinucleotide Phosphate -> D-Glucuronate + Proton + Nicotinamide Adenine Dinucleotide Phosphate - Reduced | cytoplasm | 1.1.1.2 | AKR1A1 | -
2',3'-Cyclic-Nucleotide 3'-Phosphodiesterase | 2,3-Cyclic Uridine-5'-Monophosphate + Water -> 3-Uridine-5'-Monophosphate + Proton | extracellular | 3.1.4.37 | CNP | -
Catechol O-Methyltransferase | S-Adenosyl-L-Methionine + N-Benzoylglycinate -> O-Methylhippurate + S-Adenosyl-L-Homocysteine + Proton | cytoplasm | 2.1.1.6 | - | -
3Alpha-Hydroxysteroid 3-Dehydrogenase (Si-Specific) | 5Alpha-Pregnane-3,20-Dione + Proton + Nicotinamide Adenine Dinucleotide - Reduced -> Allopregnanolone + Nicotinamide Adenine Dinucleotide | cytoplasm | 1.1.1.50 | - | -
Steroid 21-Monooxygenase | Allopregnanolone + Proton + Nicotinamide Adenine Dinucleotide - Reduced + Oxygen -> 21-Hydroxyallopregnanolone + Water + Nicotinamide Adenine Dinucleotide | cytoplasm | 1.14.99.10 | - | -
NADPH:Quinone Reductase | Dopaminochrome + Proton + Nicotinamide Adenine Dinucleotide Phosphate - Reduced -> Leukoaminochrome + Nicotinamide Adenine Dinucleotide Phosphate | cytoplasm | 1.6.5.5 | - | -
Thioredoxin (Ubiquinone 10) Reductase (NADPH) | Proton + Nicotinamide Adenine Dinucleotide Phosphate - Reduced + Ubiquinone-10 -> Nicotinamide Adenine Dinucleotide Phosphate + Ubiquinol-10 | cytoplasm | 1.8.1.9 | TXNRD1 | -
Thioredoxin (Ubiquinone 10) Reductase (NADH) | Proton + Nicotinamide Adenine Dinucleotide - Reduced + Ubiquinone-10 -> Nicotinamide Adenine Dinucleotide + Ubiquinol-10 | cytoplasm | 1.8.1.9 | TXNRD1 | -
Deamido-NAD+:Ammonia Ligase (AMP-Forming) | Adenosine Triphosphate + Deamino-Nad+ + Ammonium -> Adenosine Monophosphate + Proton + Nicotinamide Adenine Dinucleotide + Diphosphate | cytoplasm | 6.3.5.1 | NADSYN1 | -
Acid Phosphatase | Water + Nicotinamide Adenine Dinucleotide Phosphate -> Nicotinamide Adenine Dinucleotide + Orthophosphate | cytoplasm | 3.1.3.2 | ACP3 or ACP5 or ACP4 or ACP1 or PXYLP1 or ACP6 or ACP7 | -
Deamido-NAD+:Ammonia Ligase (AMP-Forming) | Adenosine Triphosphate + Deamino-Nad+ + Ammonium -> Adenosine Monophosphate + Proton + Nicotinamide Adenine Dinucleotide + Diphosphate | nucleus | 6.3.5.1 | NADSYN1 | -
Adenylosuccinate Lyase | N6-(1,2-Dicarboxyethyl)-Adenosine Monophosphate -> Adenosine Monophosphate + Fumarate | cytoplasm | 4.3.2.2 | ADSL | -
Cytidylate Kinase (dCMP) | Cytidine-5'-Triphosphate + Deoxycytidylic Acid -> Cytidine-5'-DIphosphate + Deoxycytidine-5'-Diphosphate | cytoplasm | 2.7.4.14 | CMPK1 | -
Glycerophosphate Shuttle for Trasnfer of Reducing Equivalents | Flavin Adenine Dinucleotide Oxidized + Glycerol 3-Phosphate -> Dihydroxyacetone Phosphate + Flavin Adenine Dinucleotide Reduced | mitochondrion | - | - | -
Glucose-6-Phosphate Dehydrogenase, Endoplasmic Reticulum | D-Glucose 6-Phosphate + Nicotinamide Adenine Dinucleotide -> 6-Phospho-D-Glucono-1,5-Lactone + Proton + Nicotinamide Adenine Dinucleotide - Reduced | endoplasmic_reticulum | 1.1.1.47 | H6PD | -
Glucose 6-Phosphate Dehydrogenase, Endoplasmic Reticulum | D-Glucose 6-Phosphate + Nicotinamide Adenine Dinucleotide Phosphate -> 6-Phospho-D-Glucono-1,5-Lactone + Proton + Nicotinamide Adenine Dinucleotide Phosphate - Reduced | endoplasmic_reticulum | 1.1.1.47 | H6PD or G6PD | -
Xylitol:NADP+ Oxidoreductase | Proton + Nicotinamide Adenine Dinucleotide Phosphate - Reduced + Aldehydo-D-Xylose -> Nicotinamide Adenine Dinucleotide Phosphate + Xylitol | cytoplasm | 1.1.1.21 | AKR1B1 or AKR1B10 | -
Diamine N-Acetyltransferase | Adenosine Triphosphate + D-Gluconate -> 6-Phospho-D-Gluconate + Adenosine Diphosphate + Proton | cytoplasm | 2.3.1.57 | - | -
4-Coumarate:Coa Ligase (AMP-Forming) | Trans-4-Coumarate + Adenosine Triphosphate + Coenzyme A -> Adenosine Monophosphate + P-Coumaroyl Coenzyme A + Diphosphate | cytoplasm | 6.2.1.12 | - | -
Phosphatidylinositol-3,4-Bisphosphate 4-Phosphatase | Water + 1-Phosphatidyl-1D-Myo-Inositol 3,5-Bisphosphate -> 1-Phosphatidyl-1D-Myo-Inositol 5-Phosphate + Orthophosphate | cytoplasm | 3.1.3.66 | MTMR3 or MTMR2 | -
Phosphatidylinositol-3,4-Bisphosphate 4-Phosphatase | Water + 1-Phosphatidyl-1D-Myo-Inositol 4-Phosphate -> 1-Phosphatidyl-1D-Myo-Inositol + Orthophosphate | nucleus | 3.1.3.66 | - | -
Ec:1.2.7.2 | 2-Oxobutanoate + Coenzyme A + Nicotinamide Adenine Dinucleotide -> Carbon Dioxide + Nicotinamide Adenine Dinucleotide - Reduced + Propanoyl Coenzyme A | mitochondrion | 1.2.7.2 | BCKDHA and BCKDHB and DLD and DBT | -
HMR_9797 | Adenine + Water + Proton -> Hypoxanthine + Ammonium | cytoplasm | - | - | -
Xanthine Phosphoribosyltransferase | 5-Phospho-Alpha-D-Ribose 1-Diphosphate + Xanthine -> Diphosphate + Xanthylic Acid | cytoplasm | 2.4.2.22 | - | -
Uridine Kinase | Guanosine-5'-Triphosphate + Uridine -> Guanosine-5'-Diphosphate + Proton + Uridine-5'-Monophosphate | cytoplasm | 2.7.1.48 | UCK1 or UCK2 or UCKL1 | -
2- (Formamido)-N1- (5-Phosphoribosyl)Acetamidine Cyclo-Ligase (ADP-Forming) | Adenosine Triphosphate + 2-(Formamido)-N1-(5-Phospho-D-Ribosyl)Acetamidine -> Adenosine Diphosphate + 5-Amino-1-(5-Phospho-D-Ribosyl)Imidazole + 2 Proton + Orthophosphate | cytoplasm | 6.3.3.1 | GART | -
phosphoribosylaminoimidazole carboxylase / phosphoribosylaminoimidazolesuccinocarboxamide synthase | 5-Amino-1-(5-Phospho-D-Ribosyl)Imidazole + L-Aspartate + Adenosine Triphosphate + Carbon Dioxide -> (S)-2-[5-Amino-1-(5-Phospho-D-Ribosyl)Imidazole-4-Carboxamido]Succinate + Adenosine Diphosphate + 3 Proton + Orthophosphate | cytoplasm | - | - | -
Adenylosuccinate Lyase | (S)-2-[5-Amino-1-(5-Phospho-D-Ribosyl)Imidazole-4-Carboxamido]Succinate -> 5-Amino-1-(5-Phospho-D-Ribosyl)Imidazole-4-Carboxamide + Fumarate | cytoplasm | 4.3.2.2 | ADSL | -
Aspartate Carbamoyltransferase (Reversible) | L-Aspartate + Carbamoyl Phosphate -> N-Carbamoyl-L-Aspartate + Proton + Orthophosphate | cytoplasm | 2.1.3.2 | CAD | -
HMR_4182 | Cytidine + Guanosine-5'-Triphosphate -> Cytidine 5'-Monophosphate + Guanosine-5'-Diphosphate + Proton | cytoplasm | 2.7.1.- | FAM20B or FN3KRP or NOL9 or FN3K or FGGY | -
Cytidylate Kinase (CMP, CTP) | Cytidine 5'-Monophosphate + Cytidine-5'-Triphosphate -> 2 Cytidine-5'-DIphosphate | cytoplasm | 2.7.4.14 | CMPK1 | -
DCTP Deaminase | Deoxycytidine-5'-Triphosphate + Water + Proton -> Deoxyuridine-5'-Triphosphate + Ammonium | cytoplasm | 3.5.4.13 | - | -
DUTP:Uridine 5-Phosphotransferase | Deoxyuridine-5'-Triphosphate + Uridine -> Deoxyuridine-5'-Diphosphate + Proton + Uridine-5'-Monophosphate | cytoplasm | 2.7.1.48 | UCK1 or UCK2 or UCKL1 | -
Alcohol Dehydrogenase (L-1, 2-Propanediol) | (S)-Propane-1,2-Diol + Nicotinamide Adenine Dinucleotide -> Proton + (S)-Lactaldehyde + Nicotinamide Adenine Dinucleotide - Reduced | cytoplasm | 1.1.1.1 | ADH6 or ADH1B or (ADH1B and ADH1A) or ADH5 or ADH1C or PTGR3 or ADHFE1 or ADH4 or ADH1A or (ADH1C and ADH1A) or (ADH1B and ADH1C) or ADH7 | -
Glyoxylate Reductase (NADP+) | Proton + Methylglyoxal + Nicotinamide Adenine Dinucleotide Phosphate - Reduced -> (R)-Lactaldehyde + Nicotinamide Adenine Dinucleotide Phosphate | cytoplasm | 1.1.1.79, 1.1.1.81 | GRHPR | -
Lactaldehyde Dehydrogenase, Mitochondrial | Water + (S)-Lactaldehyde + Nicotinamide Adenine Dinucleotide -> 2 Proton + (S)-Lactate + Nicotinamide Adenine Dinucleotide - Reduced | mitochondrion | 1.2.1.3 | ALDH6A1 or ALDH5A1 or ALDH4A1 or ALDH18A1 or ALDH2 or ALDH1B1 | -
2-Oxopropanal:NADP+ Oxidoreductase | Water + Methylglyoxal + Nicotinamide Adenine Dinucleotide Phosphate -> 2 Proton + Nicotinamide Adenine Dinucleotide Phosphate - Reduced + Pyruvate | cytoplasm | 1.2.1.49 | - | -
Cysteamine:Oxygen Oxidoreductase | Cysteamine + Oxygen -> Proton + Hypotaurine | cytoplasm | 1.13.11.19 | ADO | -
Hydrolysis of Glycylproline | Water + L-Prolinylglycine -> Glycine + L-Proline | cytoplasm | - | PEPD | -
Carnitine O-Acetyltransferase | Coenzyme A + Octadecenoylcarnitine(7) -> L-Carnitine + 11Z-Octadecenoyl Coenzyme A | mitochondrion | 2.3.1.7 | CRAT or CPT2 | -
2-Aminomuconate Semialdehyde:NAD+ 6-Oxidoreductase | 2-Aminomuconate 6-Semialdehyde + Water + Nicotinamide Adenine Dinucleotide -> 2-Aminomuconate + 2 Proton + Nicotinamide Adenine Dinucleotide - Reduced | cytoplasm | 1.2.1.32 | - | -
FADH2:NADP+ Oxidoreductase | Flavin Adenine Dinucleotide Oxidized + Proton + Nicotinamide Adenine Dinucleotide Phosphate - Reduced -> Flavin Adenine Dinucleotide Reduced + Nicotinamide Adenine Dinucleotide Phosphate | cytoplasm | 1.5.1.30 | BLVRB | -
RE3347C | Flavin Adenine Dinucleotide Oxidized + Proton + Nicotinamide Adenine Dinucleotide - Reduced -> Flavin Adenine Dinucleotide Reduced + Nicotinamide Adenine Dinucleotide | cytoplasm | 1.5.1.29 | - | -
RE1303C | Proton + Nicotinamide Adenine Dinucleotide Phosphate - Reduced + Oxygen + Calciol -> Calcidiol + Water + Nicotinamide Adenine Dinucleotide Phosphate | cytoplasm | 1.11.1.7 | - | -
2-Methyl-Branched-Chain-Enoyl Coenzyme A Reductase | Flavin Adenine Dinucleotide Oxidized + Hexanoyl Coenzyme A (N-C6:0Coenzyme A) -> Flavin Adenine Dinucleotide Reduced + Trans-Hex-2-Enoyl Coenzyme A | mitochondrion | 1.3.8.5 | ACADSB | -
Trans-Hex-2-Enoyl Coenzyme A Reductase | Trans-Hex-2-Enoyl Coenzyme A + Nicotinamide Adenine Dinucleotide Phosphate - Reduced -> 3 Proton + Hexanoyl Coenzyme A (N-C6:0Coenzyme A) + Nicotinamide Adenine Dinucleotide Phosphate | mitochondrion | 1.3.1.38 | PECR or MECR | -
Glutathione Oxidoreductase | Glutathione Disulfide (Oxidized Glutathione) + Proton + Nicotinamide Adenine Dinucleotide Phosphate - Reduced -> 2 Reduced Glutathione + Nicotinamide Adenine Dinucleotide Phosphate | cytoplasm | 1.8.1.7 | GSR | -
Glutathione:NAD+ Oxidoreductase | 2 Reduced Glutathione + Nicotinamide Adenine Dinucleotide -> Glutathione Disulfide (Oxidized Glutathione) + Proton + Nicotinamide Adenine Dinucleotide - Reduced | cytoplasm | 1.8.1.7 | GSR | -
S- (Hydroxymethyl)Glutathione Synthase | Formaldehyde + Reduced Glutathione -> Hydroxymethylglutathione | cytoplasm | 4.4.1.22 | - | -
S- (Hydroxymethyl)Glutathione Dehydrogenase | Hydroxymethylglutathione + Nicotinamide Adenine Dinucleotide -> S-Formylglutathionate + Proton + Nicotinamide Adenine Dinucleotide - Reduced | cytoplasm | 1.1.1.284 | ADH5 | -
Sterol O-Acyltransferase | Cholesterol + Palmitoyl Coenzyme A (N-C16:0 Coenzyme A) -> Cholest-5-En-3Beta-Yl Hexadecanoate + Coenzyme A | endoplasmic_reticulum | 2.3.1.26 | SOAT1 or SOAT2 | -
Sterol Esterase | Cholest-5-En-3Beta-Yl Hexadecanoate + Water -> Cholesterol + Proton + Hexadecanoate (N-C16:0) | endoplasmic_reticulum | 3.1.1.13 | LIPA or CEL | -
Sterol O-Acyltransferase | Cholesterol + Trans-Hexadec-2-Enoyl Coenzyme A -> Cholest-5-En-3Beta-Yl (9Z-Hexadecenoate) + Coenzyme A | endoplasmic_reticulum | 2.3.1.26 | SOAT1 or SOAT2 | -
Sterol Esterase | Cholest-5-En-3Beta-Yl (9Z-Hexadecenoate) + Water -> Cholesterol + Proton + Hexadecenoate (N-C16:1) | endoplasmic_reticulum | 3.1.1.13 | LIPA or CEL | -
Sterol O-Acyltransferase | Cholesterol + Stearoyl Coenzyme A (N-C18:0 Coenzyme A) -> Cholest-5-En-3Beta-Yl Octadecanoate + Coenzyme A | endoplasmic_reticulum | 2.3.1.26 | SOAT1 or SOAT2 | -
Sterol Esterase | Cholest-5-En-3Beta-Yl Octadecanoate + Water -> Cholesterol + Proton + Octadecanoate (N-C18:0) | endoplasmic_reticulum | 3.1.1.13 | LIPA or CEL | -
Sterol O-Acyltransferase | Cholesterol + Octadecenoyl Coenzyme A (N-C18:1 Coenzyme A) -> Cholest-5-En-3B-Yl (9Z-Octadecenoate) + Coenzyme A | endoplasmic_reticulum | 2.3.1.26 | SOAT1 or SOAT2 | -
Sterol Esterase | Cholest-5-En-3B-Yl (9Z-Octadecenoate) + Water -> Cholesterol + Proton + Octadecenoate (N-C18:1) | endoplasmic_reticulum | 3.1.1.13 | LIPA or CEL | -
Sterol O-Acyltransferase | Cholesterol + Linoleic Coenzyme A -> Cholest-5-En-3Beta-Yl (9Z,12Z-Octadecadienoate) + Coenzyme A | endoplasmic_reticulum | 2.3.1.26 | SOAT1 or SOAT2 | -
Sterol Esterase | Cholest-5-En-3Beta-Yl (9Z,12Z-Octadecadienoate) + Water -> Cholesterol + Proton + Linoleate | endoplasmic_reticulum | 3.1.1.13 | LIPA or CEL | -
Sterol O-Acyltransferase | Cholesterol + Gamma-Linolenoyl Coenzyme A -> Cholest-5-En-3Beta-Yl (9Z,12Z,15Z-Octadecatrienoate) + Coenzyme A | endoplasmic_reticulum | 2.3.1.26 | SOAT1 or SOAT2 | -
Sterol Esterase | Cholest-5-En-3Beta-Yl (9Z,12Z,15Z-Octadecatrienoate) + Water -> Cholesterol + Proton + Alpha-Linolenate | endoplasmic_reticulum | 3.1.1.13 | LIPA or CEL | -
Sterol O-Acyltransferase | Cholesterol + Gamma-Linolenoyl Coenzyme A -> Cholesterol-Ester-Gamma-Lin + Coenzyme A | endoplasmic_reticulum | 2.3.1.26 | SOAT1 or SOAT2 | -
Sterol Esterase | Cholesterol-Ester-Gamma-Lin + Water -> Cholesterol + Proton + Gamma-Linolenate | endoplasmic_reticulum | 3.1.1.13 | LIPA or CEL | -
Sterol O-Acyltransferase | Arachidonoyl Coenzyme A + Cholesterol -> Cholest-5-En-3Beta-Yl (5Z,8Z,11Z,14Z-Eicosatetraenoate) + Coenzyme A | endoplasmic_reticulum | 2.3.1.26 | SOAT1 or SOAT2 | -
Sterol Esterase | Cholest-5-En-3Beta-Yl (5Z,8Z,11Z,14Z-Eicosatetraenoate) + Water -> Arachidonate + Cholesterol + Proton | endoplasmic_reticulum | 3.1.1.13 | LIPA or CEL | -